Two-component system - Flavobacterium psychrophilum v4-33
KEGG pathway fpk02020
Organism: Flavobacterium psychrophilum v4-33 (Prokaryotes > Bacteria > Bacteroidota > Flavobacterium)
Genes are placed on KEGG's reference pathway by orthology. The organism may not use every step.
Class: Environmental Information Processing > Signal transduction

## Interactions and regulation (reference wiring, genes placed by orthology)
Key: -> activation, -| inhibition, => induced expression, =| repressed expression, --- binding, -+- dissociation, ..> indirect effect, -/- lost interaction, ... state change.
Orthophosphate is linked to IA06_01730 [phoR]/IA06_06690 [phoR]/IA06_08840 [phoR] (relation type not given)
IA06_01730 [phoR]/IA06_06690 [phoR]/IA06_08840 [phoR] -> IA06_01725 [phoB1] (phosphorylation)
Potassium cation -> IA06_08110 [kdpD]

## Genes
IA06_01730: histidine kinase [K07636; EC 2.7.13.3]
IA06_06690: histidine kinase [K07636; EC 2.7.13.3]
IA06_08840: histidine kinase [K07636; EC 2.7.13.3]
IA06_01725: ArsR family transcriptional regulator [K07658]
IA06_01740: phosphate-binding protein [K02040]
IA06_08110: histidine kinase [K07646; EC 2.7.13.3]
IA06_08130: potassium ABC transporter ATPase [K01546]
IA06_08125: potassium transporter KtrB [K01547; EC 7.2.2.6]
IA06_08120: potassium-transporting ATPase subunit C [K01548]
IA06_07890: heme A synthase [K02259; EC 1.17.99.9]
IA06_04605: histidine kinase [K07652; EC 2.7.13.3]
IA06_05710: chromosomal replication initiation protein [K02313]
IA06_07260: transcriptional regulator [K10682]
IA06_07775: peptidase M15 [K08641; EC 3.4.13.22]
IA06_02680: glutamine synthetase [K01915; EC 6.3.1.2]
IA06_03810: acetyl-CoA acetyltransferase [K00626; EC 2.3.1.9]
IA06_07585: acetyl-CoA acetyltransferase [K00626; EC 2.3.1.9]
IA06_11085: RNA polymerase sigma54 factor [K03092]
IA06_00105: cytochrome C552 [K08738]
IA06_04260: cytochrome oxidase subunit I [K00404; EC 7.1.1.9]
IA06_04255: cytochrome C oxidase [K00405]
IA06_05450: bifunctional cbb3-type cytochrome c oxidase subunit I/II [K15862; EC 7.1.1.9]
IA06_05455: cytochrome C oxidase subunit IV [K00407]
IA06_05460: cytochrome C oxidase subunit III [K00406]
IA06_02470: transporter [K12340]
IA06_08725: transporter [K12340]
IA06_10370: transporter [K12340]
IA06_11880: transporter [K12340]
IA06_06055: sugar transporter [K01991]
IA06_06175: sugar transporter [K01991]
IA06_05715: protein tyrosine phosphatase [K25307; EC 3.1.3.48]
IA06_06050: tyrosine protein kinase [K16692; EC 2.7.10.3]
IA06_06170: sugar transporter [K16692; EC 2.7.10.3]
